One subsystem of modelKMX_BGL (edkerk/pcSecYeastSpecies), a genome-scale metabolic model of an organism or community that the file does not name: 21465 reactions and 269 genes (part 11 of 97).
The model file names no subsystems; reactions are grouped by the subsystem or pathway that their identifiers have in BiGG, VMH, KEGG or MetaCyc, so a group may be only a fragment of its pathway.

1389. KLMA_30031_OG_M1_ERNG_FLI_NG_Cwh41p_complex ER Glycan trimming I
   H2O[endoplasmic reticulum] + KLMA_30031_OG_M1_G3M9 [endoplasmic reticulum] => D-glucose[endoplasmic reticulum] + KLMA_30031_OG_M1_G2M9 [endoplasmic reticulum]

1390. KLMA_30031_OG_M1_ERNG_FLII_NG_Rot2p_complex ER Glycan trimming II
   H2O[endoplasmic reticulum] + KLMA_30031_OG_M1_G2M9 [endoplasmic reticulum] => D-glucose[endoplasmic reticulum] + KLMA_30031_OG_M1_G1M9 [endoplasmic reticulum]

1391. KLMA_30031_OG_M1_ERNG_FLIII_NG_Rot2p_complex ER Glycan trimming III
   H2O[endoplasmic reticulum] + KLMA_30031_OG_M1_G1M9 [endoplasmic reticulum] => D-glucose[endoplasmic reticulum] + KLMA_30031_OG_M1_M9 [endoplasmic reticulum]

1392. KLMA_30031_OG_M1_ERNG_FLIV_NG_Mns1p_complex ER demanosylation I
   H2O[endoplasmic reticulum] + KLMA_30031_OG_M1_M9 [endoplasmic reticulum] => D-mannose [endoplasmic reticulum] + KLMA_30031_OG_M1_M8 [endoplasmic reticulum]

1393. KLMA_30031_OG_M1_M8_COPII_TransM_ERGL1B_sec_Sec12p_Sar1p_Sec23p_Sec24p_Bet1p_Bos1p_complex Pre budding complex forming for soluble proteins
   H2O[endoplasmic reticulum] + GTP [endoplasmic reticulum] + KLMA_30031_OG_M1_M8 [endoplasmic reticulum] => H+[endoplasmic reticulum] + GDP [endoplasmic reticulum] + phosphate [endoplasmic reticulum] + KLMA_30031_OG_M1_M8_COP_coated [endoplasmic reticulum]

1394. KLMA_30031_OG_M1_M8_COPII_common_ERGLA_Sec12p_Sar1p_Sec23p_Sec24p_Erv29p COPII formation
   KLMA_30031_OG_M1_M8_COP_coated [endoplasmic reticulum] => KLMA 30031 OG M1 M8 COP coated [cytoplasm]

1395. KLMA_30031_OG_M1_M8_COPII_common_ERGLA_Ypt1p_Uso1p_bug1p_Bet3p_Bet5p_Trs20p_Trs23p_Trs31p_Trs33p COPII fusion
   H2O [cytoplasm] + GTP [cytoplasm] + KLMA 30031 OG M1 M8 COP coated [cytoplasm] => H+ [cytoplasm] + phosphate [cytoplasm] + GDP [cytoplasm] + KLMA 30031 OG M1 M8[Golgi] [Golgi]

1396. KLMA 30031 OG M1 M9 ERAD misfold sec Kar2p complex
   10 H2O[endoplasmic reticulum] + 10 ATP [endoplasmic reticulum] + KLMA_30031_OG_M1_M9 [endoplasmic reticulum] => 10 H+[endoplasmic reticulum] + 10 phosphate [endoplasmic reticulum] + 10 ADP [endoplasmic reticulum] + KLMA_30031_OG_M1_M9_misf [endoplasmic reticulum]

1397. KLMA_30031_OG_M1_M9_ER demanosylation_s_ERAD3A_sec_Mns1p_complex
   H2O[endoplasmic reticulum] + KLMA_30031_OG_M1_M9_misf_G1 [endoplasmic reticulum] => D-mannose [endoplasmic reticulum] + KLMA_30031_OG_M1_M9_misf_G2 [endoplasmic reticulum]

1398. KLMA_30031_OG_M1_M9_ERNG_FL_NG_Htm1p_Pdi1P complex ER demanosylation
   H2O[endoplasmic reticulum] + KLMA_30031_OG_M1_M9_misf_G2 [endoplasmic reticulum] => D-mannose [endoplasmic reticulum] + KLMA_30031_OG_M1_M9_misf_G3 [endoplasmic reticulum]

1399. KLMA 30031 OG M1 M9 cycle accumulation sec acc kar2p complex
   100 H2O[endoplasmic reticulum] + 100 ATP [endoplasmic reticulum] + KLMA_30031_OG_M1_M9_misf2 [endoplasmic reticulum] => 100 H+[endoplasmic reticulum] + 100 phosphate [endoplasmic reticulum] + 100 ADP [endoplasmic reticulum] + KLMA_30031_OG_M1_M9_misfolding_acc [endoplasmic reticulum]

1400. KLMA_30034_ERNG_FLI_NG_Cwh41p_complex ER Glycan trimming I
   8 H2O[endoplasmic reticulum] + KLMA_30034_G3M9 [endoplasmic reticulum] => 8 D-glucose[endoplasmic reticulum] + KLMA_30034_G2M9 [endoplasmic reticulum]

1401. KLMA_30034_ERNG_FLII_NG_Rot2p_complex ER Glycan trimming II
   8 H2O[endoplasmic reticulum] + KLMA_30034_G2M9 [endoplasmic reticulum] => 8 D-glucose[endoplasmic reticulum] + KLMA_30034_G1M9 [endoplasmic reticulum]

1402. KLMA_30034_ERNG_FLIII_NG_Rot2p_complex ER Glycan trimming III
   8 H2O[endoplasmic reticulum] + KLMA_30034_G1M9 [endoplasmic reticulum] => 8 D-glucose[endoplasmic reticulum] + KLMA_30034_M9 [endoplasmic reticulum]

1403. KLMA_30034_ERNG_FLIV_NG_Mns1p_complex ER demanosylation I
   8 H2O[endoplasmic reticulum] + KLMA_30034_M9 [endoplasmic reticulum] => 8 D-mannose [endoplasmic reticulum] + KLMA_30034_M8 [endoplasmic reticulum]

1404. KLMA_30034_M8_COPII_TransM_ERGL1B_sec_Sec12p_Sar1p_Sec23p_Sec24p_Bet1p_Bos1p_complex Pre budding complex forming for soluble proteins
   H2O[endoplasmic reticulum] + GTP [endoplasmic reticulum] + KLMA_30034_M8 [endoplasmic reticulum] => H+[endoplasmic reticulum] + GDP [endoplasmic reticulum] + phosphate [endoplasmic reticulum] + KLMA_30034_M8_COP_coated [endoplasmic reticulum]

1405. KLMA_30034_M8_COPII_common_ERGLA_Sec12p_Sar1p_Sec23p_Sec24p_Erv29p COPII formation
   KLMA_30034_M8_COP_coated [endoplasmic reticulum] => KLMA 30034 M8 COP coated [cytoplasm]

1406. KLMA_30034_M8_COPII_common_ERGLA_Ypt1p_Uso1p_bug1p_Bet3p_Bet5p_Trs20p_Trs23p_Trs31p_Trs33p COPII fusion
   H2O [cytoplasm] + GTP [cytoplasm] + KLMA 30034 M8 COP coated [cytoplasm] => H+ [cytoplasm] + phosphate [cytoplasm] + GDP [cytoplasm] + KLMA 30034 M8[Golgi] [Golgi]

1407. KLMA 30034 M9 ERAD misfold sec Kar2p complex
   32 H2O[endoplasmic reticulum] + 32 ATP [endoplasmic reticulum] + KLMA_30034_M9 [endoplasmic reticulum] => 32 H+[endoplasmic reticulum] + 32 phosphate [endoplasmic reticulum] + 32 ADP [endoplasmic reticulum] + KLMA_30034_M9_misf [endoplasmic reticulum]

1408. KLMA_30034_M9_ER demanosylation_s_ERAD3A_sec_Mns1p_complex
   8 H2O[endoplasmic reticulum] + KLMA_30034_M9_misf_G1 [endoplasmic reticulum] => 8 D-mannose [endoplasmic reticulum] + KLMA_30034_M9_misf_G2 [endoplasmic reticulum]

1409. KLMA_30034_M9_ERNG_FL_NG_Htm1p_Pdi1P complex ER demanosylation
   8 H2O[endoplasmic reticulum] + KLMA_30034_M9_misf_G2 [endoplasmic reticulum] => 8 D-mannose [endoplasmic reticulum] + KLMA_30034_M9_misf_G3 [endoplasmic reticulum]

1410. KLMA 30034 M9 cycle accumulation sec acc kar2p complex
   320 H2O[endoplasmic reticulum] + 320 ATP [endoplasmic reticulum] + KLMA_30034_M9_misf2 [endoplasmic reticulum] => 320 H+[endoplasmic reticulum] + 320 phosphate [endoplasmic reticulum] + 320 ADP [endoplasmic reticulum] + KLMA_30034_M9_misfolding_acc [endoplasmic reticulum]

1411. KLMA 30035 ERAD misfold sec Kar2p complex
   5 H2O[endoplasmic reticulum] + 5 ATP [endoplasmic reticulum] + KLMA_30035 [endoplasmic reticulum] => 5 H+[endoplasmic reticulum] + 5 phosphate [endoplasmic reticulum] + 5 ADP [endoplasmic reticulum] + KLMA_30035_misf [endoplasmic reticulum]

1412. KLMA 30035 cycle accumulation sec acc kar2p complex
   50 H2O[endoplasmic reticulum] + 50 ATP [endoplasmic reticulum] + KLMA_30035_misf2 [endoplasmic reticulum] => 50 H+[endoplasmic reticulum] + 50 phosphate [endoplasmic reticulum] + 50 ADP [endoplasmic reticulum] + KLMA_30035_misfolding_acc [endoplasmic reticulum]

1413. KLMA_30035_COPII_TransM_ERGL1B_sec_Sec12p_Sar1p_Sec23p_Sec24p_Bet1p_Bos1p_complex Pre budding complex forming for soluble proteins
   H2O[endoplasmic reticulum] + GTP [endoplasmic reticulum] + KLMA_30035 [endoplasmic reticulum] => H+[endoplasmic reticulum] + GDP [endoplasmic reticulum] + phosphate [endoplasmic reticulum] + KLMA_30035_COP_coated [endoplasmic reticulum]

1414. KLMA_30035_COPII_common_ERGLA_Sec12p_Sar1p_Sec23p_Sec24p_Erv29p COPII formation
   KLMA_30035_COP_coated [endoplasmic reticulum] => KLMA 30035 COP coated [cytoplasm]

1415. KLMA_30035_COPII_common_ERGLA_Ypt1p_Uso1p_bug1p_Bet3p_Bet5p_Trs20p_Trs23p_Trs31p_Trs33p COPII fusion
   H2O [cytoplasm] + GTP [cytoplasm] + KLMA 30035 COP coated [cytoplasm] => H+ [cytoplasm] + phosphate [cytoplasm] + GDP [cytoplasm] + KLMA_30035[Golgi] [Golgi]

1416. KLMA_30063_ERNG_FLI_NG_Cwh41p_complex ER Glycan trimming I
   H2O[endoplasmic reticulum] + KLMA_30063_G3M9 [endoplasmic reticulum] => D-glucose[endoplasmic reticulum] + KLMA_30063_G2M9 [endoplasmic reticulum]

1417. KLMA_30063_ERNG_FLII_NG_Rot2p_complex ER Glycan trimming II
   H2O[endoplasmic reticulum] + KLMA_30063_G2M9 [endoplasmic reticulum] => D-glucose[endoplasmic reticulum] + KLMA_30063_G1M9 [endoplasmic reticulum]

1418. KLMA_30063_ERNG_FLIII_NG_Rot2p_complex ER Glycan trimming III
   H2O[endoplasmic reticulum] + KLMA_30063_G1M9 [endoplasmic reticulum] => D-glucose[endoplasmic reticulum] + KLMA_30063_M9 [endoplasmic reticulum]

1419. KLMA_30063_ERNG_FLIV_NG_Mns1p_complex ER demanosylation I
   H2O[endoplasmic reticulum] + KLMA_30063_M9 [endoplasmic reticulum] => D-mannose [endoplasmic reticulum] + KLMA_30063_M8 [endoplasmic reticulum]

1420. KLMA_30063_M8_COPII_TransM_ERGL1B_sec_Sec12p_Sar1p_Sec23p_Sec24p_Bet1p_Bos1p_complex Pre budding complex forming for soluble proteins
   H2O[endoplasmic reticulum] + GTP [endoplasmic reticulum] + KLMA_30063_M8 [endoplasmic reticulum] => H+[endoplasmic reticulum] + GDP [endoplasmic reticulum] + phosphate [endoplasmic reticulum] + KLMA_30063_M8_COP_coated [endoplasmic reticulum]

1421. KLMA_30063_M8_COPII_common_ERGLA_Sec12p_Sar1p_Sec23p_Sec24p_Erv29p COPII formation
   KLMA_30063_M8_COP_coated [endoplasmic reticulum] => KLMA 30063 M8 COP coated [cytoplasm]

1422. KLMA_30063_M8_COPII_common_ERGLA_Ypt1p_Uso1p_bug1p_Bet3p_Bet5p_Trs20p_Trs23p_Trs31p_Trs33p COPII fusion
   H2O [cytoplasm] + GTP [cytoplasm] + KLMA 30063 M8 COP coated [cytoplasm] => H+ [cytoplasm] + phosphate [cytoplasm] + GDP [cytoplasm] + KLMA 30063 M8[Golgi] [Golgi]

1423. KLMA 30063 M9 ERAD misfold sec Kar2p complex
   10 H2O[endoplasmic reticulum] + 10 ATP [endoplasmic reticulum] + KLMA_30063_M9 [endoplasmic reticulum] => 10 H+[endoplasmic reticulum] + 10 phosphate [endoplasmic reticulum] + 10 ADP [endoplasmic reticulum] + KLMA_30063_M9_misf [endoplasmic reticulum]

1424. KLMA_40539_GPI_GPI transfer using sugar and lipid dispatched from misfolded GPI protein_GPIR_complex
   6-O-2-O-alpha-D-mannosyl-(1-2)-{alpha-D-mannosyl-2-O-((2-aminoethyl)phosphoryl)-(1-2)-alpha-D-mannosyl-(1-6)-2-O-((2-aminoethyl)phosphoryl)-alpha-D-mannosyl-(1-4)-alpha-D-glucosaminyl}-O-inositol-P-ceramide C (C26) [endoplasmic reticulum] + KLMA_40539 [endoplasmic reticulum] => H2O[endoplasmic reticulum] + KLMA_40539_GPI_G6 [endoplasmic reticulum]

1425. KLMA_40539_GPI_G6_ERNG_NG_OSTC_complex ER N-glycosylation
   2 Glucose(3)Mannose(9)GlucoseNAc(2)-PP-dolichol [endoplasmic reticulum] + KLMA_40539_GPI_G6 [endoplasmic reticulum] => 2 dolichyl phosphate[endoplasmic reticulum] + KLMA_40539_GPI_G6_G3M9 [endoplasmic reticulum]

1426. KLMA_40539_GPI_G6_ERNG_FLI_NG_Cwh41p_complex ER Glycan trimming I
   2 H2O[endoplasmic reticulum] + KLMA_40539_GPI_G6_G3M9 [endoplasmic reticulum] => 2 D-glucose[endoplasmic reticulum] + KLMA_40539_GPI_G6_G2M9 [endoplasmic reticulum]

1427. KLMA_40539_GPI_G6_ERNG_FLII_NG_Rot2p_complex ER Glycan trimming II
   2 H2O[endoplasmic reticulum] + KLMA_40539_GPI_G6_G2M9 [endoplasmic reticulum] => 2 D-glucose[endoplasmic reticulum] + KLMA_40539_GPI_G6_G1M9 [endoplasmic reticulum]

1428. KLMA_40539_GPI_G6_ERNG_FLIII_NG_Rot2p_complex ER Glycan trimming III
   2 H2O[endoplasmic reticulum] + KLMA_40539_GPI_G6_G1M9 [endoplasmic reticulum] => 2 D-glucose[endoplasmic reticulum] + KLMA_40539_GPI_G6_M9 [endoplasmic reticulum]

1429. KLMA_40539_GPI_G6_ERNG_FLIV_NG_Mns1p_complex ER demanosylation I
   2 H2O[endoplasmic reticulum] + KLMA_40539_GPI_G6_M9 [endoplasmic reticulum] => 2 D-mannose [endoplasmic reticulum] + KLMA_40539_GPI_G6_M8 [endoplasmic reticulum]

1430. KLMA_40539_GPI_G6_M8_COPII_GPI_ERGL1C_sec_Sec12p_Sar1p_Sec23p_Sec24p_Emp24p_Erp1p_Erp2p_Erv25p_Bos1p_Bet1p_complex Pre budding complex forming for GPI-anchored proteins
   H2O[endoplasmic reticulum] + GTP [endoplasmic reticulum] + KLMA_40539_GPI_G6_M8 [endoplasmic reticulum] => H+[endoplasmic reticulum] + GDP [endoplasmic reticulum] + phosphate [endoplasmic reticulum] + KLMA_40539_GPI_G6_M8_GPI_G1_COP [endoplasmic reticulum]

1431. KLMA_40539_GPI_G6_M8_COPII_GPI_ERGLB_Sec13p_Sec31p_Sec16p_Sed4p_Sec5p_Sec17p COPII formation
   KLMA_40539_GPI_G6_M8_GPI_G1_COP [endoplasmic reticulum] => KLMA 40539 GPI G6 M8 GPI G2 COP [cytoplasm]

1432. KLMA_40539_GPI_G6_M8_COPII_GPI_ERGLB_Ypt1p_Uso1p_bug1p_Bet3p_Bet5p_Trs20p_Trs23p_Trs31p_Trs33p COPII fusion
   H2O [cytoplasm] + GTP [cytoplasm] + KLMA 40539 GPI G6 M8 GPI G2 COP [cytoplasm] => H+ [cytoplasm] + phosphate [cytoplasm] + GDP [cytoplasm] + KLMA 40539 GPI G6 M8[Golgi] [Golgi]

1433. KLMA 40539 GPI G6 M9 ERAD misfold sec Kar2p complex
   13 H2O[endoplasmic reticulum] + 13 ATP [endoplasmic reticulum] + KLMA_40539_GPI_G6_M9 [endoplasmic reticulum] => 13 H+[endoplasmic reticulum] + 13 phosphate [endoplasmic reticulum] + 13 ADP [endoplasmic reticulum] + KLMA_40539_GPI_G6_M9_misf [endoplasmic reticulum]

1434. KLMA_30063_M9_ER demanosylation_s_ERAD3A_sec_Mns1p_complex
   H2O[endoplasmic reticulum] + KLMA_30063_M9_misf_G1 [endoplasmic reticulum] => D-mannose [endoplasmic reticulum] + KLMA_30063_M9_misf_G2 [endoplasmic reticulum]

1435. KLMA_30063_M9_ERNG_FL_NG_Htm1p_Pdi1P complex ER demanosylation
   H2O[endoplasmic reticulum] + KLMA_30063_M9_misf_G2 [endoplasmic reticulum] => D-mannose [endoplasmic reticulum] + KLMA_30063_M9_misf_G3 [endoplasmic reticulum]

1436. KLMA 30063 M9 cycle accumulation sec acc kar2p complex
   100 H2O[endoplasmic reticulum] + 100 ATP [endoplasmic reticulum] + KLMA_30063_M9_misf2 [endoplasmic reticulum] => 100 H+[endoplasmic reticulum] + 100 phosphate [endoplasmic reticulum] + 100 ADP [endoplasmic reticulum] + KLMA_30063_M9_misfolding_acc [endoplasmic reticulum]

1437. KLMA 30073 ERAD misfold sec Kar2p complex
   14 H2O[endoplasmic reticulum] + 14 ATP [endoplasmic reticulum] + KLMA_30073 [endoplasmic reticulum] => 14 H+[endoplasmic reticulum] + 14 phosphate [endoplasmic reticulum] + 14 ADP [endoplasmic reticulum] + KLMA_30073_misf [endoplasmic reticulum]

1438. KLMA 30073 cycle accumulation sec acc kar2p complex
   140 H2O[endoplasmic reticulum] + 140 ATP [endoplasmic reticulum] + KLMA_30073_misf2 [endoplasmic reticulum] => 140 H+[endoplasmic reticulum] + 140 phosphate [endoplasmic reticulum] + 140 ADP [endoplasmic reticulum] + KLMA_30073_misfolding_acc [endoplasmic reticulum]

1439. KLMA_30073_COPII_TransM_ERGL1B_sec_Sec12p_Sar1p_Sec23p_Sec24p_Bet1p_Bos1p_complex Pre budding complex forming for soluble proteins
   H2O[endoplasmic reticulum] + GTP [endoplasmic reticulum] + KLMA_30073 [endoplasmic reticulum] => H+[endoplasmic reticulum] + GDP [endoplasmic reticulum] + phosphate [endoplasmic reticulum] + KLMA_30073_COP_coated [endoplasmic reticulum]

1440. KLMA_30073_COPII_common_ERGLA_Sec12p_Sar1p_Sec23p_Sec24p_Erv29p COPII formation
   KLMA_30073_COP_coated [endoplasmic reticulum] => KLMA 30073 COP coated [cytoplasm]

1441. KLMA_30073_COPII_common_ERGLA_Ypt1p_Uso1p_bug1p_Bet3p_Bet5p_Trs20p_Trs23p_Trs31p_Trs33p COPII fusion
   H2O [cytoplasm] + GTP [cytoplasm] + KLMA 30073 COP coated [cytoplasm] => H+ [cytoplasm] + phosphate [cytoplasm] + GDP [cytoplasm] + KLMA_30073[Golgi] [Golgi]

1442. KLMA_30093_ERNG_FLI_NG_Cwh41p_complex ER Glycan trimming I
   2 H2O[endoplasmic reticulum] + KLMA_30093_G3M9 [endoplasmic reticulum] => 2 D-glucose[endoplasmic reticulum] + KLMA_30093_G2M9 [endoplasmic reticulum]

1443. KLMA_30093_ERNG_FLII_NG_Rot2p_complex ER Glycan trimming II
   2 H2O[endoplasmic reticulum] + KLMA_30093_G2M9 [endoplasmic reticulum] => 2 D-glucose[endoplasmic reticulum] + KLMA_30093_G1M9 [endoplasmic reticulum]

1444. KLMA_30093_ERNG_FLIII_NG_Rot2p_complex ER Glycan trimming III
   2 H2O[endoplasmic reticulum] + KLMA_30093_G1M9 [endoplasmic reticulum] => 2 D-glucose[endoplasmic reticulum] + KLMA_30093_M9 [endoplasmic reticulum]

1445. KLMA_30093_ERNG_FLIV_NG_Mns1p_complex ER demanosylation I
   2 H2O[endoplasmic reticulum] + KLMA_30093_M9 [endoplasmic reticulum] => 2 D-mannose [endoplasmic reticulum] + KLMA_30093_M8 [endoplasmic reticulum]

1446. KLMA_30093_M8_COPII_TransM_ERGL1B_sec_Sec12p_Sar1p_Sec23p_Sec24p_Bet1p_Bos1p_complex Pre budding complex forming for soluble proteins
   H2O[endoplasmic reticulum] + GTP [endoplasmic reticulum] + KLMA_30093_M8 [endoplasmic reticulum] => H+[endoplasmic reticulum] + GDP [endoplasmic reticulum] + phosphate [endoplasmic reticulum] + KLMA_30093_M8_COP_coated [endoplasmic reticulum]

1447. KLMA_30093_M8_COPII_common_ERGLA_Sec12p_Sar1p_Sec23p_Sec24p_Erv29p COPII formation
   KLMA_30093_M8_COP_coated [endoplasmic reticulum] => KLMA 30093 M8 COP coated [cytoplasm]

1448. KLMA_30093_M8_COPII_common_ERGLA_Ypt1p_Uso1p_bug1p_Bet3p_Bet5p_Trs20p_Trs23p_Trs31p_Trs33p COPII fusion
   H2O [cytoplasm] + GTP [cytoplasm] + KLMA 30093 M8 COP coated [cytoplasm] => H+ [cytoplasm] + phosphate [cytoplasm] + GDP [cytoplasm] + KLMA 30093 M8[Golgi] [Golgi]

1449. KLMA 30093 M9 ERAD misfold sec Kar2p complex
   8 H2O[endoplasmic reticulum] + 8 ATP [endoplasmic reticulum] + KLMA_30093_M9 [endoplasmic reticulum] => 8 H+[endoplasmic reticulum] + 8 phosphate [endoplasmic reticulum] + 8 ADP [endoplasmic reticulum] + KLMA_30093_M9_misf [endoplasmic reticulum]

1450. KLMA_30093_M9_ER demanosylation_s_ERAD3A_sec_Mns1p_complex
   2 H2O[endoplasmic reticulum] + KLMA_30093_M9_misf_G1 [endoplasmic reticulum] => 2 D-mannose [endoplasmic reticulum] + KLMA_30093_M9_misf_G2 [endoplasmic reticulum]

1451. KLMA_30093_M9_ERNG_FL_NG_Htm1p_Pdi1P complex ER demanosylation
   2 H2O[endoplasmic reticulum] + KLMA_30093_M9_misf_G2 [endoplasmic reticulum] => 2 D-mannose [endoplasmic reticulum] + KLMA_30093_M9_misf_G3 [endoplasmic reticulum]

1452. KLMA 30093 M9 cycle accumulation sec acc kar2p complex
   80 H2O[endoplasmic reticulum] + 80 ATP [endoplasmic reticulum] + KLMA_30093_M9_misf2 [endoplasmic reticulum] => 80 H+[endoplasmic reticulum] + 80 phosphate [endoplasmic reticulum] + 80 ADP [endoplasmic reticulum] + KLMA_30093_M9_misfolding_acc [endoplasmic reticulum]

1453. KLMA_30107_GPI_removal of the unsaturated acyl chain at the sn-2 position of diacylglycerol to form lyso-GPI_Per1p
   H2O[endoplasmic reticulum] + KLMA_30107_GPI_G2 [endoplasmic reticulum] => oleate [endoplasmic reticulum] + KLMA_30107_GPI_G3 [endoplasmic reticulum]

1454. KLMA_30107_GPI_C26 saturated acyl chain is transferred to the sn-2 position_Gup1p
   hexacosanoyl-CoA [endoplasmic reticulum] + KLMA_30107_GPI_G3 [endoplasmic reticulum] => H+[endoplasmic reticulum] + coenzyme A[endoplasmic reticulum] + KLMA_30107_GPI_G4 [endoplasmic reticulum]

1455. KLMA_30107_GPI_the lipid moiety is further changed to ceramide consisting of PHS with a hydroxy-C26 fatty acid_Cwh43p_Gpi7p_Mcd4p_complex
   ceramide-3(C26) [endoplasmic reticulum] + KLMA_30107_GPI_G4 [endoplasmic reticulum] => 1,2-diacyl-sn-glycerol[endoplasmic reticulum] + KLMA_30107_GPI_G5 [endoplasmic reticulum]

1456. KLMA_30107_GPI_removes a PEtN on the second mannose_Ted1p
   H2O[endoplasmic reticulum] + KLMA_30107_GPI_G5 [endoplasmic reticulum] => O-phosphoethanolamine [endoplasmic reticulum] + KLMA_30107_GPI_G6 [endoplasmic reticulum]

1457. KLMA_30107_GPI_G6_OG_M1_M9_ER demanosylation_s_ERAD3A_sec_Mns1p_complex
   2 H2O[endoplasmic reticulum] + KLMA_30107_GPI_G6_OG_M1_M9_misf_G1 [endoplasmic reticulum] => 2 D-mannose [endoplasmic reticulum] + KLMA_30107_GPI_G6_OG_M1_M9_misf_G2 [endoplasmic reticulum]

1458. KLMA_30107_GPI_G6_OG_M1_M9_ERNG_FL_NG_Htm1p_Pdi1P complex ER demanosylation
   2 H2O[endoplasmic reticulum] + KLMA_30107_GPI_G6_OG_M1_M9_misf_G2 [endoplasmic reticulum] => 2 D-mannose [endoplasmic reticulum] + KLMA_30107_GPI_G6_OG_M1_M9_misf_G3 [endoplasmic reticulum]

1459. KLMA 30107 GPI G6 OG M1 M9 GPImisfoldII
   H2O[endoplasmic reticulum] + KLMA_30107_GPI_G6_OG_M1_M9_misf_G3 [endoplasmic reticulum] => 6-O-2-O-alpha-D-mannosyl-(1-2)-{alpha-D-mannosyl-2-O-((2-aminoethyl)phosphoryl)-(1-2)-alpha-D-mannosyl-(1-6)-2-O-((2-aminoethyl)phosphoryl)-alpha-D-mannosyl-(1-4)-alpha-D-glucosaminyl}-O-inositol-P-ceramide C (C26) [endoplasmic reticulum] + KLMA_30107_GPI_G6_OG_M1_M9_misf_G4 [endoplasmic reticulum]

1460. KLMA_50637_GPI_GPI transfer using sugar and lipid dispatched from misfolded GPI protein_GPIR_complex
   6-O-2-O-alpha-D-mannosyl-(1-2)-{alpha-D-mannosyl-2-O-((2-aminoethyl)phosphoryl)-(1-2)-alpha-D-mannosyl-(1-6)-2-O-((2-aminoethyl)phosphoryl)-alpha-D-mannosyl-(1-4)-alpha-D-glucosaminyl}-O-inositol-P-ceramide C (C26) [endoplasmic reticulum] + KLMA_50637 [endoplasmic reticulum] => H2O[endoplasmic reticulum] + KLMA_50637_GPI_G6 [endoplasmic reticulum]

1461. KLMA_50637_GPI_G6_ERNG_NG_OSTC_complex ER N-glycosylation
   2 Glucose(3)Mannose(9)GlucoseNAc(2)-PP-dolichol [endoplasmic reticulum] + KLMA_50637_GPI_G6 [endoplasmic reticulum] => 2 dolichyl phosphate[endoplasmic reticulum] + KLMA_50637_GPI_G6_G3M9 [endoplasmic reticulum]

1462. KLMA_50637_GPI_G6_ERNG_FLI_NG_Cwh41p_complex ER Glycan trimming I
   2 H2O[endoplasmic reticulum] + KLMA_50637_GPI_G6_G3M9 [endoplasmic reticulum] => 2 D-glucose[endoplasmic reticulum] + KLMA_50637_GPI_G6_G2M9 [endoplasmic reticulum]

1463. KLMA_50637_GPI_G6_ERNG_FLII_NG_Rot2p_complex ER Glycan trimming II
   2 H2O[endoplasmic reticulum] + KLMA_50637_GPI_G6_G2M9 [endoplasmic reticulum] => 2 D-glucose[endoplasmic reticulum] + KLMA_50637_GPI_G6_G1M9 [endoplasmic reticulum]

1464. KLMA_50637_GPI_G6_ERNG_FLIII_NG_Rot2p_complex ER Glycan trimming III
   2 H2O[endoplasmic reticulum] + KLMA_50637_GPI_G6_G1M9 [endoplasmic reticulum] => 2 D-glucose[endoplasmic reticulum] + KLMA_50637_GPI_G6_M9 [endoplasmic reticulum]

1465. KLMA_50637_GPI_G6_ERNG_FLIV_NG_Mns1p_complex ER demanosylation I
   2 H2O[endoplasmic reticulum] + KLMA_50637_GPI_G6_M9 [endoplasmic reticulum] => 2 D-mannose [endoplasmic reticulum] + KLMA_50637_GPI_G6_M8 [endoplasmic reticulum]

1466. KLMA_50637_GPI_G6_M8_COPII_GPI_ERGL1C_sec_Sec12p_Sar1p_Sec23p_Sec24p_Emp24p_Erp1p_Erp2p_Erv25p_Bos1p_Bet1p_complex Pre budding complex forming for GPI-anchored proteins
   H2O[endoplasmic reticulum] + GTP [endoplasmic reticulum] + KLMA_50637_GPI_G6_M8 [endoplasmic reticulum] => H+[endoplasmic reticulum] + GDP [endoplasmic reticulum] + phosphate [endoplasmic reticulum] + KLMA_50637_GPI_G6_M8_GPI_G1_COP [endoplasmic reticulum]

1467. KLMA_50637_GPI_G6_M8_COPII_GPI_ERGLB_Sec13p_Sec31p_Sec16p_Sed4p_Sec5p_Sec17p COPII formation
   KLMA_50637_GPI_G6_M8_GPI_G1_COP [endoplasmic reticulum] => KLMA 50637 GPI G6 M8 GPI G2 COP [cytoplasm]

1468. KLMA_50637_GPI_G6_M8_COPII_GPI_ERGLB_Ypt1p_Uso1p_bug1p_Bet3p_Bet5p_Trs20p_Trs23p_Trs31p_Trs33p COPII fusion
   H2O [cytoplasm] + GTP [cytoplasm] + KLMA 50637 GPI G6 M8 GPI G2 COP [cytoplasm] => H+ [cytoplasm] + phosphate [cytoplasm] + GDP [cytoplasm] + KLMA 50637 GPI G6 M8[Golgi] [Golgi]

1469. KLMA 50637 GPI G6 M9 ERAD misfold sec Kar2p complex
   14 H2O[endoplasmic reticulum] + 14 ATP [endoplasmic reticulum] + KLMA_50637_GPI_G6_M9 [endoplasmic reticulum] => 14 H+[endoplasmic reticulum] + 14 phosphate [endoplasmic reticulum] + 14 ADP [endoplasmic reticulum] + KLMA_50637_GPI_G6_M9_misf [endoplasmic reticulum]

1470. KLMA 30107 GPI G6 OG M1 M9 cycle accumulation sec acc kar2p complex
   130 H2O[endoplasmic reticulum] + 130 ATP [endoplasmic reticulum] + KLMA_30107_GPI_G6_OG_M1_M9_misf2 [endoplasmic reticulum] => 130 H+[endoplasmic reticulum] + 130 phosphate [endoplasmic reticulum] + 130 ADP [endoplasmic reticulum] + KLMA_30107_GPI_G6_OG_M1_M9_misfolding_acc [endoplasmic reticulum]

1471. KLMA_30124_GPI_removal of the unsaturated acyl chain at the sn-2 position of diacylglycerol to form lyso-GPI_Per1p
   H2O[endoplasmic reticulum] + KLMA_30124_GPI_G2 [endoplasmic reticulum] => oleate [endoplasmic reticulum] + KLMA_30124_GPI_G3 [endoplasmic reticulum]

1472. KLMA_30124_GPI_C26 saturated acyl chain is transferred to the sn-2 position_Gup1p
   hexacosanoyl-CoA [endoplasmic reticulum] + KLMA_30124_GPI_G3 [endoplasmic reticulum] => H+[endoplasmic reticulum] + coenzyme A[endoplasmic reticulum] + KLMA_30124_GPI_G4 [endoplasmic reticulum]

1473. KLMA_30124_GPI_the lipid moiety is further changed to ceramide consisting of PHS with a hydroxy-C26 fatty acid_Cwh43p_Gpi7p_Mcd4p_complex
   ceramide-3(C26) [endoplasmic reticulum] + KLMA_30124_GPI_G4 [endoplasmic reticulum] => 1,2-diacyl-sn-glycerol[endoplasmic reticulum] + KLMA_30124_GPI_G5 [endoplasmic reticulum]

1474. KLMA_30124_GPI_removes a PEtN on the second mannose_Ted1p
   H2O[endoplasmic reticulum] + KLMA_30124_GPI_G5 [endoplasmic reticulum] => O-phosphoethanolamine [endoplasmic reticulum] + KLMA_30124_GPI_G6 [endoplasmic reticulum]

1475. KLMA 30124 GPI G6 GPImisfoldII
   H2O[endoplasmic reticulum] + KLMA_30124_GPI_G6_misf_G3 [endoplasmic reticulum] => 6-O-2-O-alpha-D-mannosyl-(1-2)-{alpha-D-mannosyl-2-O-((2-aminoethyl)phosphoryl)-(1-2)-alpha-D-mannosyl-(1-6)-2-O-((2-aminoethyl)phosphoryl)-alpha-D-mannosyl-(1-4)-alpha-D-glucosaminyl}-O-inositol-P-ceramide C (C26) [endoplasmic reticulum] + KLMA_30124_GPI_G6_misf_G4 [endoplasmic reticulum]

1476. KLMA_60037_GPI_GPI transfer using sugar and lipid dispatched from misfolded GPI protein_GPIR_complex
   6-O-2-O-alpha-D-mannosyl-(1-2)-{alpha-D-mannosyl-2-O-((2-aminoethyl)phosphoryl)-(1-2)-alpha-D-mannosyl-(1-6)-2-O-((2-aminoethyl)phosphoryl)-alpha-D-mannosyl-(1-4)-alpha-D-glucosaminyl}-O-inositol-P-ceramide C (C26) [endoplasmic reticulum] + KLMA_60037 [endoplasmic reticulum] => H2O[endoplasmic reticulum] + KLMA_60037_GPI_G6 [endoplasmic reticulum]

1477. KLMA_60037_GPI_G6_ERNG_NG_OSTC_complex ER N-glycosylation
   7 Glucose(3)Mannose(9)GlucoseNAc(2)-PP-dolichol [endoplasmic reticulum] + KLMA_60037_GPI_G6 [endoplasmic reticulum] => 7 dolichyl phosphate[endoplasmic reticulum] + KLMA_60037_GPI_G6_G3M9 [endoplasmic reticulum]

1478. KLMA_60037_GPI_G6_ERNG_FLI_NG_Cwh41p_complex ER Glycan trimming I
   7 H2O[endoplasmic reticulum] + KLMA_60037_GPI_G6_G3M9 [endoplasmic reticulum] => 7 D-glucose[endoplasmic reticulum] + KLMA_60037_GPI_G6_G2M9 [endoplasmic reticulum]

1479. KLMA_60037_GPI_G6_ERNG_FLII_NG_Rot2p_complex ER Glycan trimming II
   7 H2O[endoplasmic reticulum] + KLMA_60037_GPI_G6_G2M9 [endoplasmic reticulum] => 7 D-glucose[endoplasmic reticulum] + KLMA_60037_GPI_G6_G1M9 [endoplasmic reticulum]

1480. KLMA_60037_GPI_G6_ERNG_FLIII_NG_Rot2p_complex ER Glycan trimming III
   7 H2O[endoplasmic reticulum] + KLMA_60037_GPI_G6_G1M9 [endoplasmic reticulum] => 7 D-glucose[endoplasmic reticulum] + KLMA_60037_GPI_G6_M9 [endoplasmic reticulum]

1481. KLMA_60037_GPI_G6_ERNG_FLIV_NG_Mns1p_complex ER demanosylation I
   7 H2O[endoplasmic reticulum] + KLMA_60037_GPI_G6_M9 [endoplasmic reticulum] => 7 D-mannose [endoplasmic reticulum] + KLMA_60037_GPI_G6_M8 [endoplasmic reticulum]

1482. KLMA_60037_GPI_G6_M8_COPII_GPI_ERGL1C_sec_Sec12p_Sar1p_Sec23p_Sec24p_Emp24p_Erp1p_Erp2p_Erv25p_Bos1p_Bet1p_complex Pre budding complex forming for GPI-anchored proteins
   H2O[endoplasmic reticulum] + GTP [endoplasmic reticulum] + KLMA_60037_GPI_G6_M8 [endoplasmic reticulum] => H+[endoplasmic reticulum] + GDP [endoplasmic reticulum] + phosphate [endoplasmic reticulum] + KLMA_60037_GPI_G6_M8_GPI_G1_COP [endoplasmic reticulum]

1483. KLMA_60037_GPI_G6_M8_COPII_GPI_ERGLB_Sec13p_Sec31p_Sec16p_Sed4p_Sec5p_Sec17p COPII formation
   KLMA_60037_GPI_G6_M8_GPI_G1_COP [endoplasmic reticulum] => KLMA 60037 GPI G6 M8 GPI G2 COP [cytoplasm]

1484. KLMA_60037_GPI_G6_M8_COPII_GPI_ERGLB_Ypt1p_Uso1p_bug1p_Bet3p_Bet5p_Trs20p_Trs23p_Trs31p_Trs33p COPII fusion
   H2O [cytoplasm] + GTP [cytoplasm] + KLMA 60037 GPI G6 M8 GPI G2 COP [cytoplasm] => H+ [cytoplasm] + phosphate [cytoplasm] + GDP [cytoplasm] + KLMA 60037 GPI G6 M8[Golgi] [Golgi]

1485. KLMA 60037 GPI G6 M9 ERAD misfold sec Kar2p complex
   56 H2O[endoplasmic reticulum] + 56 ATP [endoplasmic reticulum] + KLMA_60037_GPI_G6_M9 [endoplasmic reticulum] => 56 H+[endoplasmic reticulum] + 56 phosphate [endoplasmic reticulum] + 56 ADP [endoplasmic reticulum] + KLMA_60037_GPI_G6_M9_misf [endoplasmic reticulum]

1486. KLMA 30124 GPI G6 cycle accumulation sec acc kar2p complex
   50 H2O[endoplasmic reticulum] + 50 ATP [endoplasmic reticulum] + KLMA_30124_GPI_G6_misf2 [endoplasmic reticulum] => 50 H+[endoplasmic reticulum] + 50 phosphate [endoplasmic reticulum] + 50 ADP [endoplasmic reticulum] + KLMA_30124_GPI_G6_misfolding_acc [endoplasmic reticulum]

1487. KLMA_30152_ERNG_FLI_NG_Cwh41p_complex ER Glycan trimming I
   3 H2O[endoplasmic reticulum] + KLMA_30152_G3M9 [endoplasmic reticulum] => 3 D-glucose[endoplasmic reticulum] + KLMA_30152_G2M9 [endoplasmic reticulum]

1488. KLMA_30152_ERNG_FLII_NG_Rot2p_complex ER Glycan trimming II
   3 H2O[endoplasmic reticulum] + KLMA_30152_G2M9 [endoplasmic reticulum] => 3 D-glucose[endoplasmic reticulum] + KLMA_30152_G1M9 [endoplasmic reticulum]

1489. KLMA_30152_ERNG_FLIII_NG_Rot2p_complex ER Glycan trimming III
   3 H2O[endoplasmic reticulum] + KLMA_30152_G1M9 [endoplasmic reticulum] => 3 D-glucose[endoplasmic reticulum] + KLMA_30152_M9 [endoplasmic reticulum]

1490. KLMA_30152_ERNG_FLIV_NG_Mns1p_complex ER demanosylation I
   3 H2O[endoplasmic reticulum] + KLMA_30152_M9 [endoplasmic reticulum] => 3 D-mannose [endoplasmic reticulum] + KLMA_30152_M8 [endoplasmic reticulum]

1491. KLMA_30152_M8_s_COPII_normal_ERGL1A_sec_Sec12p_Sar1p_Sec23p_Sec24p_Erv29p_Bet1p_Bos1p_complex Pre budding complex forming for soluble proteins
   H2O[endoplasmic reticulum] + GTP [endoplasmic reticulum] + KLMA_30152_M8 [endoplasmic reticulum] => H+[endoplasmic reticulum] + GDP [endoplasmic reticulum] + phosphate [endoplasmic reticulum] + KLMA_30152_M8_COP_coated [endoplasmic reticulum]

1492. KLMA_30152_M8_COPII_common_ERGLA_Sec12p_Sar1p_Sec23p_Sec24p_Erv29p COPII formation
   KLMA_30152_M8_COP_coated [endoplasmic reticulum] => KLMA 30152 M8 COP coated [cytoplasm]

1493. KLMA_30152_M8_COPII_common_ERGLA_Ypt1p_Uso1p_bug1p_Bet3p_Bet5p_Trs20p_Trs23p_Trs31p_Trs33p COPII fusion
   H2O [cytoplasm] + GTP [cytoplasm] + KLMA 30152 M8 COP coated [cytoplasm] => H+ [cytoplasm] + phosphate [cytoplasm] + GDP [cytoplasm] + KLMA 30152 M8[Golgi] [Golgi]

1494. KLMA 30152 M9 ERAD misfold sec Kar2p complex
   17 H2O[endoplasmic reticulum] + 17 ATP [endoplasmic reticulum] + KLMA_30152_M9 [endoplasmic reticulum] => 17 H+[endoplasmic reticulum] + 17 phosphate [endoplasmic reticulum] + 17 ADP [endoplasmic reticulum] + KLMA_30152_M9_misf [endoplasmic reticulum]

1495. KLMA_30152_M9_ER demanosylation_s_ERAD3A_sec_Mns1p_complex
   3 H2O[endoplasmic reticulum] + KLMA_30152_M9_misf_G1 [endoplasmic reticulum] => 3 D-mannose [endoplasmic reticulum] + KLMA_30152_M9_misf_G2 [endoplasmic reticulum]

1496. KLMA_30152_M9_ERNG_FL_NG_Htm1p_Pdi1P complex ER demanosylation
   3 H2O[endoplasmic reticulum] + KLMA_30152_M9_misf_G2 [endoplasmic reticulum] => 3 D-mannose [endoplasmic reticulum] + KLMA_30152_M9_misf_G3 [endoplasmic reticulum]

1497. KLMA 30152 M9 cycle accumulation sec acc kar2p complex
   170 H2O[endoplasmic reticulum] + 170 ATP [endoplasmic reticulum] + KLMA_30152_M9_misf2 [endoplasmic reticulum] => 170 H+[endoplasmic reticulum] + 170 phosphate [endoplasmic reticulum] + 170 ADP [endoplasmic reticulum] + KLMA_30152_M9_misfolding_acc [endoplasmic reticulum]

1498. KLMA 30155 ERAD misfold sec Kar2p complex
   14 H2O[endoplasmic reticulum] + 14 ATP [endoplasmic reticulum] + KLMA_30155 [endoplasmic reticulum] => 14 H+[endoplasmic reticulum] + 14 phosphate [endoplasmic reticulum] + 14 ADP [endoplasmic reticulum] + KLMA_30155_misf [endoplasmic reticulum]

1499. KLMA 30155 cycle accumulation sec acc kar2p complex
   140 H2O[endoplasmic reticulum] + 140 ATP [endoplasmic reticulum] + KLMA_30155_misf2 [endoplasmic reticulum] => 140 H+[endoplasmic reticulum] + 140 phosphate [endoplasmic reticulum] + 140 ADP [endoplasmic reticulum] + KLMA_30155_misfolding_acc [endoplasmic reticulum]

1500. KLMA_30155_s_COPII_normal_ERGL1A_sec_Sec12p_Sar1p_Sec23p_Sec24p_Erv29p_Bet1p_Bos1p_complex Pre budding complex forming for soluble proteins
   H2O[endoplasmic reticulum] + GTP [endoplasmic reticulum] + KLMA_30155 [endoplasmic reticulum] => H+[endoplasmic reticulum] + GDP [endoplasmic reticulum] + phosphate [endoplasmic reticulum] + KLMA_30155_COP_coated [endoplasmic reticulum]

1501. KLMA_30155_COPII_common_ERGLA_Sec12p_Sar1p_Sec23p_Sec24p_Erv29p COPII formation
   KLMA_30155_COP_coated [endoplasmic reticulum] => KLMA 30155 COP coated [cytoplasm]

1502. KLMA_30155_COPII_common_ERGLA_Ypt1p_Uso1p_bug1p_Bet3p_Bet5p_Trs20p_Trs23p_Trs31p_Trs33p COPII fusion
   H2O [cytoplasm] + GTP [cytoplasm] + KLMA 30155 COP coated [cytoplasm] => H+ [cytoplasm] + phosphate [cytoplasm] + GDP [cytoplasm] + KLMA_30155[Golgi] [Golgi]

1503. KLMA 30158 ERAD misfold sec Kar2p complex
   5 H2O[endoplasmic reticulum] + 5 ATP [endoplasmic reticulum] + KLMA_30158 [endoplasmic reticulum] => 5 H+[endoplasmic reticulum] + 5 phosphate [endoplasmic reticulum] + 5 ADP [endoplasmic reticulum] + KLMA_30158_misf [endoplasmic reticulum]

1504. KLMA 30158 cycle accumulation sec acc kar2p complex
   50 H2O[endoplasmic reticulum] + 50 ATP [endoplasmic reticulum] + KLMA_30158_misf2 [endoplasmic reticulum] => 50 H+[endoplasmic reticulum] + 50 phosphate [endoplasmic reticulum] + 50 ADP [endoplasmic reticulum] + KLMA_30158_misfolding_acc [endoplasmic reticulum]

1505. KLMA_30158_COPII_TransM_ERGL1B_sec_Sec12p_Sar1p_Sec23p_Sec24p_Bet1p_Bos1p_complex Pre budding complex forming for soluble proteins
   H2O[endoplasmic reticulum] + GTP [endoplasmic reticulum] + KLMA_30158 [endoplasmic reticulum] => H+[endoplasmic reticulum] + GDP [endoplasmic reticulum] + phosphate [endoplasmic reticulum] + KLMA_30158_COP_coated [endoplasmic reticulum]

1506. KLMA_30158_COPII_common_ERGLA_Sec12p_Sar1p_Sec23p_Sec24p_Erv29p COPII formation
   KLMA_30158_COP_coated [endoplasmic reticulum] => KLMA 30158 COP coated [cytoplasm]

1507. KLMA_30158_COPII_common_ERGLA_Ypt1p_Uso1p_bug1p_Bet3p_Bet5p_Trs20p_Trs23p_Trs31p_Trs33p COPII fusion
   H2O [cytoplasm] + GTP [cytoplasm] + KLMA 30158 COP coated [cytoplasm] => H+ [cytoplasm] + phosphate [cytoplasm] + GDP [cytoplasm] + KLMA_30158[Golgi] [Golgi]

1508. KLMA_30164_GPI_removal of the unsaturated acyl chain at the sn-2 position of diacylglycerol to form lyso-GPI_Per1p
   H2O[endoplasmic reticulum] + KLMA_30164_GPI_G2 [endoplasmic reticulum] => oleate [endoplasmic reticulum] + KLMA_30164_GPI_G3 [endoplasmic reticulum]

1509. KLMA_30164_GPI_C26 saturated acyl chain is transferred to the sn-2 position_Gup1p
   hexacosanoyl-CoA [endoplasmic reticulum] + KLMA_30164_GPI_G3 [endoplasmic reticulum] => H+[endoplasmic reticulum] + coenzyme A[endoplasmic reticulum] + KLMA_30164_GPI_G4 [endoplasmic reticulum]

1510. KLMA_30164_GPI_the lipid moiety is further changed to ceramide consisting of PHS with a hydroxy-C26 fatty acid_Cwh43p_Gpi7p_Mcd4p_complex
   ceramide-3(C26) [endoplasmic reticulum] + KLMA_30164_GPI_G4 [endoplasmic reticulum] => 1,2-diacyl-sn-glycerol[endoplasmic reticulum] + KLMA_30164_GPI_G5 [endoplasmic reticulum]

1511. KLMA_30164_GPI_removes a PEtN on the second mannose_Ted1p
   H2O[endoplasmic reticulum] + KLMA_30164_GPI_G5 [endoplasmic reticulum] => O-phosphoethanolamine [endoplasmic reticulum] + KLMA_30164_GPI_G6 [endoplasmic reticulum]

1512. KLMA_30164_GPI_G6_M9_ER demanosylation_s_ERAD3A_sec_Mns1p_complex
   2 H2O[endoplasmic reticulum] + KLMA_30164_GPI_G6_M9_misf_G1 [endoplasmic reticulum] => 2 D-mannose [endoplasmic reticulum] + KLMA_30164_GPI_G6_M9_misf_G2 [endoplasmic reticulum]

1513. KLMA_30164_GPI_G6_M9_ERNG_FL_NG_Htm1p_Pdi1P complex ER demanosylation
   2 H2O[endoplasmic reticulum] + KLMA_30164_GPI_G6_M9_misf_G2 [endoplasmic reticulum] => 2 D-mannose [endoplasmic reticulum] + KLMA_30164_GPI_G6_M9_misf_G3 [endoplasmic reticulum]

1514. KLMA 30164 GPI G6 M9 GPImisfoldII
   H2O[endoplasmic reticulum] + KLMA_30164_GPI_G6_M9_misf_G3 [endoplasmic reticulum] => 6-O-2-O-alpha-D-mannosyl-(1-2)-{alpha-D-mannosyl-2-O-((2-aminoethyl)phosphoryl)-(1-2)-alpha-D-mannosyl-(1-6)-2-O-((2-aminoethyl)phosphoryl)-alpha-D-mannosyl-(1-4)-alpha-D-glucosaminyl}-O-inositol-P-ceramide C (C26) [endoplasmic reticulum] + KLMA_30164_GPI_G6_M9_misf_G4 [endoplasmic reticulum]

1515. KLMA_60281_GPI_GPI transfer using sugar and lipid dispatched from misfolded GPI protein_GPIR_complex
   6-O-2-O-alpha-D-mannosyl-(1-2)-{alpha-D-mannosyl-2-O-((2-aminoethyl)phosphoryl)-(1-2)-alpha-D-mannosyl-(1-6)-2-O-((2-aminoethyl)phosphoryl)-alpha-D-mannosyl-(1-4)-alpha-D-glucosaminyl}-O-inositol-P-ceramide C (C26) [endoplasmic reticulum] + KLMA_60281 [endoplasmic reticulum] => H2O[endoplasmic reticulum] + KLMA_60281_GPI_G6 [endoplasmic reticulum]

1516. KLMA_60281_GPI_G6_ERNG_NG_OSTC_complex ER N-glycosylation
   Glucose(3)Mannose(9)GlucoseNAc(2)-PP-dolichol [endoplasmic reticulum] + KLMA_60281_GPI_G6 [endoplasmic reticulum] => dolichyl phosphate[endoplasmic reticulum] + KLMA_60281_GPI_G6_G3M9 [endoplasmic reticulum]

1517. KLMA_60281_GPI_G6_ERNG_FLI_NG_Cwh41p_complex ER Glycan trimming I
   H2O[endoplasmic reticulum] + KLMA_60281_GPI_G6_G3M9 [endoplasmic reticulum] => D-glucose[endoplasmic reticulum] + KLMA_60281_GPI_G6_G2M9 [endoplasmic reticulum]

1518. KLMA_60281_GPI_G6_ERNG_FLII_NG_Rot2p_complex ER Glycan trimming II
   H2O[endoplasmic reticulum] + KLMA_60281_GPI_G6_G2M9 [endoplasmic reticulum] => D-glucose[endoplasmic reticulum] + KLMA_60281_GPI_G6_G1M9 [endoplasmic reticulum]

1519. KLMA_60281_GPI_G6_ERNG_FLIII_NG_Rot2p_complex ER Glycan trimming III
   H2O[endoplasmic reticulum] + KLMA_60281_GPI_G6_G1M9 [endoplasmic reticulum] => D-glucose[endoplasmic reticulum] + KLMA_60281_GPI_G6_M9 [endoplasmic reticulum]

1520. KLMA_60281_GPI_G6_ERNG_FLIV_NG_Mns1p_complex ER demanosylation I
   H2O[endoplasmic reticulum] + KLMA_60281_GPI_G6_M9 [endoplasmic reticulum] => D-mannose [endoplasmic reticulum] + KLMA_60281_GPI_G6_M8 [endoplasmic reticulum]

1521. KLMA_60281_GPI_G6_M8_COPII_GPI_ERGL1C_sec_Sec12p_Sar1p_Sec23p_Sec24p_Emp24p_Erp1p_Erp2p_Erv25p_Bos1p_Bet1p_complex Pre budding complex forming for GPI-anchored proteins
   H2O[endoplasmic reticulum] + GTP [endoplasmic reticulum] + KLMA_60281_GPI_G6_M8 [endoplasmic reticulum] => H+[endoplasmic reticulum] + GDP [endoplasmic reticulum] + phosphate [endoplasmic reticulum] + KLMA_60281_GPI_G6_M8_GPI_G1_COP [endoplasmic reticulum]

1522. KLMA_60281_GPI_G6_M8_COPII_GPI_ERGLB_Sec13p_Sec31p_Sec16p_Sed4p_Sec5p_Sec17p COPII formation
   KLMA_60281_GPI_G6_M8_GPI_G1_COP [endoplasmic reticulum] => KLMA 60281 GPI G6 M8 GPI G2 COP [cytoplasm]

1523. KLMA_60281_GPI_G6_M8_COPII_GPI_ERGLB_Ypt1p_Uso1p_bug1p_Bet3p_Bet5p_Trs20p_Trs23p_Trs31p_Trs33p COPII fusion
   H2O [cytoplasm] + GTP [cytoplasm] + KLMA 60281 GPI G6 M8 GPI G2 COP [cytoplasm] => H+ [cytoplasm] + phosphate [cytoplasm] + GDP [cytoplasm] + KLMA 60281 GPI G6 M8[Golgi] [Golgi]

Subsystem: Transport